Pyruvate Metabolism in Klebsiella pneumoniae strain iKP_SF1197
Subsystem of iYL1228 strain model iKP_SF1197, a genome-scale metabolic model of Klebsiella pneumoniae strain iKP_SF1197. It holds 8 reactions and 22 genes.

1. Acetate kinase (ACKr), EC 2.7.2.1, 2.7.2.15
   Acetate + ATP C10H12N5O13P3 ⇌ Acetyl phosphate + ADP C10H12N5O10P2  (cytosol)
   Genes: KPSF_04305 or KPSF_00868 or KPSF_01782

2. Phosphotransacetylase (PTAr), EC 2.3.1.8
   Acetyl-CoA + Phosphate ⇌ Acetyl phosphate + CoA  (cytosol)
   Genes: KPSF_01998 or KPSF_00869

3. Acetyl-CoA synthetase (ACS), EC 6.2.1.1
   Acetate + ATP C10H12N5O13P3 + CoA → Acetyl-CoA + AMP C10H12N5O7P + Diphosphate  (cytosol)
   Genes: KPSF_04013

4. Acetaldehyde dehydrogenase (acetylating) (ACALD), EC 1.2.1.10
   Acetaldehyde + CoA + NAD+ ⇌ Acetyl-CoA + H+ + NADH  (cytosol)
   Genes: KPSF_01863 or KPSF_01947

5. Alcohol dehydrogenase (ethanol) (ALCD2x), EC 1.1.1.1, 1.1.1.71
   Ethanol + NAD+ ⇌ Acetaldehyde + H+ + NADH  (cytosol)
   Genes: KPSF_01863 or KPSF_00518 or KPSF_00620

6. D-lactate dehydrogenase (LDH_D), EC 1.1.1.28
   D-Lactate + NAD+ ⇌ H+ + NADH + Pyruvate  (cytosol)
   Genes: KPSF_03098 or KPSF_00753

7. Pyruvate formate lyase (PFL), EC 2.3.1.54
   CoA + Pyruvate → Acetyl-CoA + Formate  (cytosol)
   Genes: (KPSF_02188 and KPSF_02734) or (KPSF_02733 and KPSF_02734) or (KPSF_02188 and KPSF_02734 and KPSF_02733)

8. Formate-hydrogen lyase (FHL)
   Formate + H+ → CO2 + Hydrogen  (cytosol)
   Genes: KPSF_02770 and KPSF_04797 and KPSF_02769 and KPSF_02773 and KPSF_02772 and KPSF_02768 and KPSF_02771